Lactobacillus gallinarum DSM 10532 = JCM 2011 (Tjmoutinho/Lactobacillus): Porphyrin and chlorophyll metabolism
Organism: Lactobacillus gallinarum DSM 10532 = JCM 2011
24 reactions and 1 gene.
The model file names no subsystems; reactions are grouped by the subsystem or pathway that their identifiers have in BiGG, VMH, KEGG or MetaCyc, so a group may be only a fragment of its pathway.

- ATP + L-Glutamate + tRNA-Glu → PPi + AMP + H+ + L-Glutamyl-tRNA-Glu in the cytosol. L-Glutamate:tRNA(Glu) ligase (AMP-forming) (EC 6.1.1.17, 6.1.1.24), encoded by 1423748_._3_._peg_._567.
- 2 ADP + 2 Phosphate + 2 L-Glutamate + 2 H+ + Cob(II)yrinate diamide → 2 H2O + 2 ATP + 2 L-Glutamine + Cobyrinate in the cytosol. cobyrinate:L-glutamine amido-ligase (ADP-forming) (EC 6.3.5.11), no gene assigned.
- Cobyrinate → 2 H+ + Cobalt-precorrin 8 in the cytosol. precorrin-8X methylmutase (EC 5.4.1.2, 5.4.99.60), no gene assigned.
- ATP + H+ + Cobinamide → Triphosphate + Adenosyl cobinamide in the cytosol. ATP:cobinamide Cobeta-adenosyltransferase (EC 2.5.1.17), no gene assigned.
- Triphosphate + Adenosyl cobyrinate diamide → ATP + H+ + Cob(I)yrinate diamide in the cytosol. ATP:cob(I)yrinic acid-a,c-diamide Cobeta-adenosyltransferase (EC 2.5.1.17), no gene assigned.
- GTP + Adenosyl cobinamide → GDP + H+ + Adenosyl cobinamide phosphate in the cytosol. rxn04413 (EC 2.7.1.156), no gene assigned.
- GTP + Adenosyl cobinamide phosphate → PPi + H+ + Adenosylcobinamide-GDP in the cytosol. Adenosyl cobinamide phosphate guanyltransferase (EC 2.7.7.62), no gene assigned.
- alpha-Ribazole + Adenosylcobinamide-GDP → H+ + GMP + Calomide in the cytosol. Adenosylcobalamin 5'-phosphate synthase (EC 2.7.8.26), no gene assigned.
- ADP + Phosphate + H+ + Adenosyl cobinamide → ATP + 1-Aminopropan-2-ol + Adenosylcobyric acid in the cytosol. adenosylcobyric acid:(R)-1-aminopropan-2-ol ligase (ADP-forming) (EC 6.3.1.10), no gene assigned.
- 4 ADP + 4 Phosphate + 4 L-Glutamate + 4 H+ + Adenosylcobyric acid → 4 H2O + 4 ATP + 4 L-Glutamine + Adenosyl cobyrinate diamide in the cytosol. adenosylcobyric acid synthase (glutamine-hydrolysing) (EC 6.3.5.10), no gene assigned.
- Heme + 2 H+ → Protoporphyrin + Fe2+ in the cytosol. protoheme ferro-lyase (protoporphyrin-forming) (EC 4.99.1.1), no gene assigned.
- 6 H2O + 2 Protoporphyrin → 3 O2 + 2 ProtoporphyrinogenIX in the cytosol. Protoporphyrinogen-IX:oxygen oxidoreductase (EC 1.3.3.4), no gene assigned.
- 2 H2O + 2 CO2 + ProtoporphyrinogenIX → O2 + 2 H+ + CoproporphyrinogenIII in the cytosol. Coproporphyrinogen:oxygen oxidoreductase(decarboxylating) (EC 1.3.3.3), no gene assigned.
- 4 CO2 + CoproporphyrinogenIII → 4 H+ + UroporphyrinogenIII in the cytosol. Uroporphyrinogen-III carboxy-lyase (EC 4.1.1.37), no gene assigned.
- 2 S-Adenosyl-L-methionine + UroporphyrinogenIII → 2 S-Adenosyl-homocysteine + H+ + Precorrin 2 in the cytosol. S-Adenosyl-L-methionine:uroporphyrin-III C-methyltransferase (EC 2.1.1.107), no gene assigned.
- S-Adenosyl-homocysteine + Cobalt-precorrin 4 → S-Adenosyl-L-methionine + Cobalt-precorrin 3 in the cytosol. precorrin-3B C17-methyltransferase (EC 2.1.1.131), no gene assigned.
- S-Adenosyl-homocysteine + H+ + Cobalt-precorrin 5 → S-Adenosyl-L-methionine + Cobalt-precorrin 4 in the cytosol. cobalt-precorrin-4 methyltransferase (EC 2.1.1.133), no gene assigned.
- NAD + Precorrin 2 → NADH + 2 H+ + Sirohydrochlorin in the cytosol. S-Adenosyl-L-methionine:uroporphyrin-III C-methyltransferase (EC 1.3.1.76), no gene assigned.
- Sirohydrochlorin + Fe2+ → 2 H+ + Siroheme in the cytosol. S-Adenosyl-L-methionine:uroporphyrin-III C-methyltransferase (EC 4.99.1.4), no gene assigned.
- 2 H2O + 4 fe3 → O2 + 4 H+ + 4 Fe2+ in the cytosol. Fe(II):oxygen oxidoreductase (EC 1.16.3.1), no gene assigned.
- 2 H+ + Cobalt-precorrin 2 → Co2+ + Sirohydrochlorin in the cytosol. sirohydrochlorin cobalt-lyase (EC 4.99.1.3), no gene assigned.
- NADP + Cobalt-precorrin 6B → NADPH + H+ + Cobalt-precorrin 6 in the cytosol. precorrin-6A reductase (EC 1.3.1.54), no gene assigned.
- Nicotinate ribonucleotide + Dimethylbenzimidazole → H+ + Niacin + alpha-Ribazole 5'-phosphate in the cytosol. Nicotinate-nucleotide:dimethylbenzimidazole phospho-D-ribosyltransferase (EC 2.4.2.21), no gene assigned.
- H2O + alpha-Ribazole 5'-phosphate → Phosphate + alpha-Ribazole in the cytosol. alpha-ribazole 5-phosphate phosphatase (EC 3.1.3.73), no gene assigned.